Glyoxylate and dicarboxylate metabolism in an organism or community that the file does not name
Subsystem of SRR9206405.asm1 (Gibbons-Lab/2021_microbiome_course_data), a genome-scale metabolic model of an organism or community that the file does not name. It holds 4 reactions and 5 genes.
The model file names no subsystems; reactions are grouped by the subsystem or pathway that their identifiers have in BiGG, VMH, KEGG or MetaCyc, so a group may be only a fragment of its pathway.

1. 2-dehydro-3-deoxy-phosphogluconate aldolase (DDPGA), EC 4.1.3.16, 4.1.3.42
   4 Hydroxy 2 oxoglutarate <-> Glyoxylate + Pyruvate  (cytosol)
   Genes: k141_63_48
   Rhea 18169, 18170; KEGG R00470; MetaNetX MNXR97219

2. Glyoxylate oxidase (GLXO1)
   Glyoxylate + H2O + NAD+ -> 2 H+ + NADH + Oxalate  (cytosol)
   Genes: k141_77_137
   MetaNetX MNXR100304

3. Serine-glyoxilate aminotransferase (SPT_syn), EC 2.6.1.45
   Glyoxylate + L-Serine <-> Glycine + Hydroxypyruvate  (cytosol)
   Rhea 19125, 19126; KEGG R00588; MetaNetX MNXR104361

4. (3R)-3-Hydroxybutanoyl-CoA hydro-lyase (HBCHLR), EC 4.2.1.55
   (R)-3-Hydroxybutyryl-CoA <-> Crotonoyl-CoA + H2O  (cytosol)
   Genes: k141_14_58 or k141_6_9 or k141_74_2
   MetaNetX MNXR94890

Genes: k141_63_48, k141_77_137, k141_14_58, k141_6_9, k141_74_2